# Biosynthesis of secondary metabolites - Pseudomonas tolaasii (part 2 of 2)
KEGG pathway ptol01110
Organism: Pseudomonas tolaasii (Prokaryotes > Bacteria > other Gammaproteobacteria > Pseudomonas)
Projected from a reference pathway through KEGG orthologs, so not all of it need apply to this organism.
Only part of this genome's gene assignments is listed here.

[Further reactions]
* Acetate <=> Acetyl-CoA. ATP + Acetate + CoA <=> AMP + Diphosphate + Acetyl-CoA (R00235, EC 6.2.1.1). Catalysed by acetyl-CoA synthetase: I7845_14220, acs (I7845_22255), acs (I7845_24730).
* Propanoyl-CoA + Acetyl-CoA <=> 2-Methylacetoacetyl-CoA. Propanoyl-CoA + Acetyl-CoA <=> CoA + 2-Methylacetoacetyl-CoA (R00927, EC 2.3.1.16). Catalysed by acetyl-CoA acyltransferase: I7845_19950.
* cis-beta-D-Glucosyl-2-hydroxycinnamate <=> cis-2-Hydroxycinnamate. cis-beta-D-Glucosyl-2-hydroxycinnamate + H2O <=> cis-2-Hydroxycinnamate + D-Glucose (R04998, EC 3.2.1.21). Catalysed by beta-glucosidase: bglX (I7845_06920).
* Acetaldehyde <=> Acetate. Acetaldehyde + NADP+ + H2O <=> Acetate + NADPH + H+ (R00711, EC 1.2.1.-). Catalysed by aldehyde dehydrogenase: I7845_25540.
* Malonyl-CoA <=> Dodecanoyl-[acyl-carrier protein]. Malonyl-CoA + Acetyl-CoA <=> Dodecanoyl-[acyl-carrier protein] (R11671). Catalysed by [acyl-carrier-protein] S-malonyltransferase: fabD.
* 4-Hydroxybenzoyl-CoA <=> 4-Hydroxybenzoate. 4-Hydroxybenzoyl-CoA + H2O <=> 4-Hydroxybenzoate + CoA (R01301, EC 3.1.2.23). Catalysed by 4-hydroxybenzoyl-CoA thioesterase: ybgC (I7845_23055).
* L-Aspartate <=> Oxaloacetate. L-Aspartate + 2-Oxoglutarate <=> Oxaloacetate + L-Glutamate (R00355, EC 2.6.1.1). Catalysed by aspartate aminotransferase: I7845_10285, I7845_13200, I7845_19840; aspartate aminotransferase: I7845_20640.
* Oxaloacetate <=> Phosphoenolpyruvate. ATP + Oxaloacetate <=> ADP + Phosphoenolpyruvate + CO2 (R00341, EC 4.1.1.49). Catalysed by phosphoenolpyruvate carboxykinase (ATP): I7845_01315.
* Pyruvate <=> Phosphoenolpyruvate. ATP + Pyruvate + H2O <=> AMP + Phosphoenolpyruvate + Orthophosphate (R00199, EC 2.7.9.2). Catalysed by pyruvate, water dikinase: ppsA (I7845_21510).
* Pyruvate <=> Phosphoenolpyruvate. ATP + Pyruvate <=> ADP + Phosphoenolpyruvate (R00200, EC 2.7.1.40). Catalysed by pyruvate kinase: pyk (I7845_08750), pyk (I7845_23265).
* Pyruvate <=> Acetyl-CoA. Pyruvate + CoA + NAD+ <=> Acetyl-CoA + CO2 + NADH + H+ (R00209, EC 1.2.1.104). Catalysed by pyruvate dehydrogenase E1 component: aceE (I7845_02365), mdeB (I7845_15780); dihydrolipoyl dehydrogenase: lpdA; pyruvate dehydrogenase E2 component (dihydrolipoyllysine-residue acetyltransferase): aceF (I7845_02360).
* 4-Coumarate <=> 4-Hydroxystyrene. 4-Coumarate <=> 4-Hydroxystyrene + CO2 (R02952, EC 4.1.1.102). Catalysed by flavin prenyltransferase: ubiX.
* Dopamine <=> 3,4-Dihydroxyphenylacetaldehyde. Dopamine + H2O + Oxygen <=> 3,4-Dihydroxyphenylacetaldehyde + Ammonia + Hydrogen peroxide (R04300, EC 1.4.3.4). Catalysed by monoamine oxidase: I7845_10000.
* L-Tyrosine <=> 3-(4-Hydroxyphenyl)pyruvate. L-Tyrosine + 2-Oxoglutarate <=> 3-(4-Hydroxyphenyl)pyruvate + L-Glutamate (R00734, EC 2.6.1.1, 2.6.1.57). Catalysed by aspartate aminotransferase: I7845_10285, I7845_13200, I7845_19840; aspartate aminotransferase: I7845_20640; aromatic-amino-acid transaminase: I7845_19330.
* Dimethylallyl diphosphate <=> tRNA containing 6-isopentenyladenosine. Dimethylallyl diphosphate + tRNA adenine <=> Diphosphate + tRNA containing 6-isopentenyladenosine (R01122, EC 2.5.1.75). Catalysed by tRNA dimethylallyltransferase: miaA (I7845_02680).
* Dimethylallyl diphosphate <=> 1-Hydroxy-2-methyl-2-butenyl 4-diphosphate. Dimethylallyl diphosphate + 2 Oxidized ferredoxin + H2O <=> 1-Hydroxy-2-methyl-2-butenyl 4-diphosphate + 2 Reduced ferredoxin + 2 H+ (R08210, EC 1.17.7.4). Catalysed by 4-hydroxy-3-methylbut-2-en-1-yl diphosphate reductase: ispH.
* Menaquinone <=> Menaquinol. Menaquinone + H+ + NADH <=> Menaquinol + NAD+ (R02964, EC 1.6.5.2). Catalysed by NAD(P)H dehydrogenase (quinone): wrbA (I7845_17480).
* Phylloquinol <=> Phylloquinone. Phylloquinone + NADH + H+ <=> Phylloquinol + NAD+ (R03816, EC 1.6.5.2). Catalysed by NAD(P)H dehydrogenase (quinone): wrbA.
* L-Valine <=> 3-Methyl-2-oxobutanoic acid. L-Valine + Pyruvate <=> 3-Methyl-2-oxobutanoic acid + L-Alanine (R01215, EC 2.6.1.66). Catalysed by alanine-synthesizing transaminase: I7845_08465.
* 2-Oxoglutarate <=> Succinyl-CoA. 2-Oxoglutarate + CoA + NAD+ <=> Succinyl-CoA + CO2 + NADH + H+ (R08549, EC 1.2.1.105). Catalysed by 2-oxoglutarate dehydrogenase E1 component: I7845_08875; dihydrolipoyl dehydrogenase: lpdA; 2-oxoglutarate dehydrogenase E2 component (dihydrolipoamide succinyltransferase): odhB (I7845_08880).
* L-Glutamate <=> 2-Oxoglutarate. 2 L-Glutamate + NADP+ <=> L-Glutamine + 2-Oxoglutarate + NADPH + H+ (R00114, EC 1.4.1.13). Catalysed by glutamate synthase (NADPH) large chain: gltB (I7845_02130); glutamate synthase (NADPH) small chain: I7845_02135.
* L-Glutamate <=> N-Acetyl-L-glutamate. Acetyl-CoA + L-Glutamate <=> CoA + N-Acetyl-L-glutamate (R00259, EC 2.3.1.1). Catalysed by glutamate N-acetyltransferase / amino-acid N-acetyltransferase: argJ (I7845_23150); amino-acid N-acetyltransferase: argA (I7845_27665).
* N-Acetyl-L-glutamate <=> N-Acetyl-L-glutamate 5-phosphate. ATP + N-Acetyl-L-glutamate <=> ADP + N-Acetyl-L-glutamate 5-phosphate (R02649, EC 2.7.2.8). Catalysed by acetylglutamate kinase: argB (I7845_28225).
* L-Glutamate + L-Aspartate 4-semialdehyde <=> 2-Oxoglutarate + L-2,4-Diaminobutanoate (R06977, EC 2.6.1.76). Catalysed by diaminobutyrate-2-oxoglutarate transaminase: I7845_15685.
* Uroporphyrinogen I <=> Coproporphyrinogen I. Uroporphyrinogen I <=> Coproporphyrinogen I + 4 CO2 (R04972, EC 4.1.1.37). Catalysed by uroporphyrinogen decarboxylase: hemE.
* Heme <=> Biliverdin-IX-delta. Heme + 3 Reduced acceptor + 3 Oxygen <=> Biliverdin-IX-delta + CO + Fe2+ + 3 Acceptor + 3 H2O (R11816, EC 1.14.99.58). Catalysed by heme oxygenase (biliverdin-IX-beta and delta-forming): I7845_23450.
* 3-Phospho-D-glycerate <=> 3-Phospho-D-glyceroyl phosphate. ATP + 3-Phospho-D-glycerate <=> ADP + 3-Phospho-D-glyceroyl phosphate (R01512, EC 2.7.2.3). Catalysed by phosphoglycerate kinase: I7845_26850.
* 3-Phospho-D-glycerate <=> 3-Phosphonooxypyruvate. 3-Phospho-D-glycerate + NAD+ <=> 3-Phosphonooxypyruvate + NADH + H+ (R01513, EC 1.1.1.95). Catalysed by D-3-phosphoglycerate dehydrogenase / 2-oxoglutarate reductase: I7845_19810.
* L-Serine <=> Pyruvate. L-Serine <=> Pyruvate + Ammonia (R00220, EC 4.3.1.19). Catalysed by threonine dehydratase: ilvA (I7845_12250), ilvA (I7845_27450).
* L-Serine <=> O-Phospho-L-serine. O-Phospho-L-serine + H2O <=> L-Serine + Orthophosphate (R00582, EC 3.1.3.3). Catalysed by phosphoserine phosphatase: serB (I7845_02610); phosphoserine / homoserine phosphotransferase: thrH.
* O-Phospho-L-serine <=> 3-Phosphonooxypyruvate. O-Phospho-L-serine + 2-Oxoglutarate <=> 3-Phosphonooxypyruvate + L-Glutamate (R04173, EC 2.6.1.52). Catalysed by phosphoserine aminotransferase: serC (I7845_08060).
* L-Cystathionine <=> L-Homocysteine. L-Cystathionine + H2O <=> L-Homocysteine + Ammonia + Pyruvate (R01286, EC 4.4.1.13). Catalysed by cysteine-S-conjugate beta-lyase: metC (I7845_13230).
* L-Homocysteine <=> L-Methionine. 5-Methyltetrahydrofolate + L-Homocysteine <=> Tetrahydrofolate + L-Methionine (R00946, EC 2.1.1.13). Catalysed by 5-methyltetrahydrofolate--homocysteine methyltransferase: metH (I7845_11880).
* 2-(2'-Methylthio)ethylmalic acid <=> 3-(2'-Methylthio)ethylmalic acid (R08620, EC 4.2.1.170). Catalysed by 3-isopropylmalate/(R)-2-methylmalate dehydratase large subunit: leuC.
* D-Glycerate <=> 2-Phospho-D-glycerate. D-Glycerate + ATP <=> 2-Phospho-D-glycerate + ADP (R08572, EC 2.7.1.165). Catalysed by glycerate 2-kinase: I7845_14305; glycerate 2-kinase: I7845_10225.
* 2-Phospho-D-glycerate <=> Phosphoenolpyruvate. 2-Phospho-D-glycerate <=> Phosphoenolpyruvate + H2O (R00658, EC 4.2.1.11). Catalysed by enolase 1/2/3: eno (I7845_06415).
* 2-Phospho-D-glycerate <=> 3-Phospho-D-glycerate (R01518, EC 5.4.2.12). Catalysed by 2,3-bisphosphoglycerate-independent phosphoglycerate mutase: I7845_01745.
* Ammonia <=> Carbamoyl phosphate. ATP + Ammonia + HCO3- <=> ADP + Carbamoyl phosphate + H2O (R00150, EC 2.7.2.2). Catalysed by carbamate kinase: arcC (I7845_22910).
* Ammonia <=> L-Glutamine. L-Glutamine + H2O <=> L-Glutamate + Ammonia (R00256, EC 3.5.1.2, 3.5.1.38, 6.3.5.5). Catalysed by glutaminase: glsB (I7845_16315); carbamoyl-phosphate synthase large subunit: carB; carbamoyl-phosphate synthase small subunit: carA; glutamin-(asparagin-)ase: I7845_19005.
* L-Proline <=> (S)-1-Pyrroline-5-carboxylate. L-Proline + Quinone <=> (S)-1-Pyrroline-5-carboxylate + Hydroquinone (R01253, EC 1.5.5.2). Catalysed by RHH-type transcriptional regulator, proline utilization regulon repressor / proline dehydrogenase / delta 1-pyrroline-5-carboxylate dehydrogenase: putA (I7845_02320).
* ATP + Glycerol <=> ADP + sn-Glycerol 3-phosphate (R00847, EC 2.7.1.30). Catalysed by glycerol kinase: glpK (I7845_05675).
* Links D-Glyceraldehyde and D-Glycerate. D-Glyceraldehyde + NAD+ + H2O <=> D-Glycerate + NADH + H+ (R01752, EC 1.2.1.3). Catalysed by aldehyde dehydrogenase (NAD+): I7845_09515, I7845_13575.
* Phosphatidate <=> CDP-diacylglycerol. CDP-diacylglycerol + H2O <=> CMP + Phosphatidate (R01797, EC 3.6.1.26). Catalysed by CDP-diacylglycerol pyrophosphatase: I7845_15195.
* CDP-diacylglycerol <=> Phosphatidylserine. CDP-diacylglycerol + L-Serine <=> CMP + Phosphatidylserine (R01800, EC 2.7.8.8). Catalysed by CDP-diacylglycerol---serine O-phosphatidyltransferase: pssA (I7845_13405); CDP-diacylglycerol---serine O-phosphatidyltransferase: pssA (I7845_24600).
* Phosphatidylserine <=> Phosphatidylethanolamine. Phosphatidylserine <=> Phosphatidylethanolamine + CO2 (R02055, EC 4.1.1.65). Catalysed by phosphatidylserine decarboxylase: psd (I7845_02615).
* 1,2-Diacyl-sn-glycerol <=> Phosphatidate. ATP + 1,2-Diacyl-sn-glycerol <=> ADP + Phosphatidate (R02240, EC 2.7.1.107). Catalysed by diacylglycerol kinase (ATP): I7845_05990.
* ADP <=> ATP. ATP + NDP <=> ADP + Nucleoside triphosphate (R00331, EC 2.7.4.6). Catalysed by nucleoside-diphosphate kinase: ndk (I7845_23855).
* L-Ornithine <=> L-Glutamate 5-semialdehyde. L-Ornithine + 2-Oxoglutarate <=> L-Glutamate 5-semialdehyde + L-Glutamate (R00667, EC 2.6.1.13). Catalysed by ornithine--oxo-acid transaminase: rocD (I7845_11650).
* sn-Glycerol 3-phosphate <=> Glycerone phosphate. sn-Glycerol 3-phosphate + NAD+ <=> Glycerone phosphate + NADH + H+ (R00842, EC 1.1.1.94). Catalysed by glycerol-3-phosphate dehydrogenase (NAD(P)+): I7845_08980.
* sn-Glycerol 3-phosphate <=> Glycerone phosphate. sn-Glycerol 3-phosphate + NADP+ <=> Glycerone phosphate + NADPH + H+ (R00844, EC 1.1.1.94). Catalysed by glycerol-3-phosphate dehydrogenase (NAD(P)+): I7845_08980.
* sn-Glycerol 3-phosphate <=> Glycerone phosphate. sn-Glycerol 3-phosphate + FAD <=> Glycerone phosphate + FADH2 (R00848, EC 1.1.5.3). Catalysed by glycerol-3-phosphate dehydrogenase: glpD (I7845_05665).
* sn-Glycerol 3-phosphate <=> 1-Acyl-sn-glycerol 3-phosphate. sn-Glycerol 3-phosphate + Acyl-CoA <=> 1-Acyl-sn-glycerol 3-phosphate + CoA (R00851, EC 2.3.1.15). Catalysed by glycerol-3-phosphate O-acyltransferase: plsB (I7845_06240).
* sn-Glycerol 3-phosphate <=> 1-Acyl-sn-glycerol 3-phosphate. Acyl phosphate + sn-Glycerol 3-phosphate <=> 1-Acyl-sn-glycerol 3-phosphate + Orthophosphate (R12241, EC 2.3.1.275). Catalysed by acyl phosphate:glycerol-3-phosphate acyltransferase: plsY (I7845_26305).
* D-Ribulose 5-phosphate <=> D-Xylulose 5-phosphate (R01529, EC 5.1.3.1). Catalysed by ribulose-phosphate 3-epimerase: rpe (I7845_26175).
* 2-Polyprenyl-6-methoxyphenol <=> 2-Polyprenyl-6-methoxy-1,4-benzoquinone. 2-Polyprenyl-6-methoxyphenol + Oxygen <=> 2-Polyprenyl-6-methoxy-1,4-benzoquinone + H2O (R08773, EC 1.14.13.-). Catalysed by 2-octaprenyl-6-methoxyphenol hydroxylase: ubiH.
* 2-Polyprenyl-6-methoxy-1,4-benzoquinone <=> 2-Polyprenyl-3-methyl-6-methoxy-1,4-benzoquinone. 2-Polyprenyl-6-methoxy-1,4-benzoquinone + S-Adenosyl-L-methionine <=> 2-Polyprenyl-3-methyl-6-methoxy-1,4-benzoquinone + S-Adenosyl-L-homocysteine (R08774). Catalysed by demethylmenaquinone methyltransferase / 2-methoxy-6-polyprenyl-1,4-benzoquinol methylase: ubiE.
* 2-Polyprenyl-3-methyl-6-methoxy-1,4-benzoquinone <=> 2-Polyprenyl-3-methyl-5-hydroxy-6-methoxy-1,4-benzoquinone. 2-Polyprenyl-3-methyl-6-methoxy-1,4-benzoquinone + Reduced acceptor + Oxygen <=> 2-Polyprenyl-3-methyl-5-hydroxy-6-methoxy-1,4-benzoquinone + Acceptor + H2O (R08775, EC 1.14.13.-). Catalysed by 3-demethoxyubiquinol 3-hydroxylase: coq7.
* D-Fructose 1,6-bisphosphate <=> Glycerone phosphate + D-Glyceraldehyde 3-phosphate (R01068, EC 4.1.2.13). Catalysed by fructose-bisphosphate aldolase, class II: fba (I7845_26835).
* D-Glyceraldehyde 3-phosphate <=> Glycerone phosphate (R01015, EC 5.3.1.1). Catalysed by triosephosphate isomerase (TIM): I7845_24800.
* D-Glyceraldehyde 3-phosphate <=> 3-Phospho-D-glyceroyl phosphate. D-Glyceraldehyde 3-phosphate + Orthophosphate + NAD+ <=> 3-Phospho-D-glyceroyl phosphate + NADH + H+ (R01061, EC 1.2.1.12). Catalysed by glyceraldehyde 3-phosphate dehydrogenase (phosphorylating): I7845_07735, gap (I7845_23340).
* D-Glyceraldehyde 3-phosphate + D-Fructose 6-phosphate <=> D-Erythrose 4-phosphate + D-Xylulose 5-phosphate. D-Fructose 6-phosphate + D-Glyceraldehyde 3-phosphate <=> D-Erythrose 4-phosphate + D-Xylulose 5-phosphate (R01067, EC 2.2.1.1). Catalysed by transketolase: I7845_11205.
* D-Glyceraldehyde 3-phosphate + Sedoheptulose 7-phosphate <=> D-Xylulose 5-phosphate + D-Ribose 5-phosphate. Sedoheptulose 7-phosphate + D-Glyceraldehyde 3-phosphate <=> D-Ribose 5-phosphate + D-Xylulose 5-phosphate (R01641, EC 2.2.1.1). Catalysed by transketolase: I7845_11205.
* D-Ribose 5-phosphate <=> 5-Phospho-alpha-D-ribose 1-diphosphate. ATP + D-Ribose 5-phosphate <=> AMP + 5-Phospho-alpha-D-ribose 1-diphosphate (R01049, EC 2.7.6.1). Catalysed by ribose-phosphate pyrophosphokinase: I7845_03765.
* D-Ribose 5-phosphate <=> D-Ribulose 5-phosphate (R01056, EC 5.3.1.6). Catalysed by ribose 5-phosphate isomerase A: rpiA (I7845_27375), rpiA (I7845_27455); ribose 5-phosphate isomerase B: rpiB (I7845_12460).
* D-Glyceraldehyde 3-phosphate + Sedoheptulose 7-phosphate <=> D-Erythrose 4-phosphate + D-Fructose 6-phosphate. Sedoheptulose 7-phosphate + D-Glyceraldehyde 3-phosphate <=> D-Erythrose 4-phosphate + D-Fructose 6-phosphate (R08575, EC 2.2.1.2). Catalysed by transaldolase: tal (I7845_07830), tal (I7845_11160).
* D-Fructose 6-phosphate <=> D-Fructose 1,6-bisphosphate. D-Fructose 1,6-bisphosphate + H2O <=> D-Fructose 6-phosphate + Orthophosphate (R00762, EC 3.1.3.11). Catalysed by fructose-1,6-bisphosphatase I: I7845_01830.
* 2-Oxoadipate <=> Glutaryl-CoA. 2-Oxoadipate + CoA + NAD+ <=> Glutaryl-CoA + CO2 + NADH + H+ (R01933, EC 1.2.1.-). Catalysed by dihydrolipoyl dehydrogenase: lpdA; 2-oxoglutarate dehydrogenase E2 component (dihydrolipoamide succinyltransferase): odhB.
* Indole <=> L-Tryptophan. L-Serine + Indole <=> L-Tryptophan + H2O (R00674, EC 4.2.1.20). Catalysed by tryptophan synthase alpha chain: I7845_00180; tryptophan synthase beta chain: trpB.
* Urea-1-carboxylate <=> CO2. Urea-1-carboxylate + H2O <=> 2 CO2 + 2 Ammonia (R00005, EC 3.5.1.54). Catalysed by allophanate hydrolase: atzF (I7845_07120).
* L-Arginine <=> L-Citrulline. L-Arginine + H2O <=> L-Citrulline + Ammonia (R00552, EC 3.5.3.6). Catalysed by arginine deiminase: arcA (I7845_22900).
* L-Arginine <=> Agmatine. L-Arginine <=> Agmatine + CO2 (R00566, EC 4.1.1.19). Catalysed by arginine decarboxylase: speA (I7845_03200).
* Agmatine <=> N-Carbamoylputrescine. Agmatine + H2O <=> N-Carbamoylputrescine + Ammonia (R01416, EC 3.5.3.12). Catalysed by agmatine deiminase: I7845_16820.
* Isocitrate <=> Oxalosuccinate. Isocitrate + NADP+ <=> Oxalosuccinate + NADPH + H+ (R01899, EC 1.1.1.42). Catalysed by isocitrate dehydrogenase: icd (I7845_17605), I7845_17610.
* Oxalosuccinate <=> 2-Oxoglutarate. Oxalosuccinate <=> 2-Oxoglutarate + CO2 (R00268, EC 1.1.1.42). Catalysed by isocitrate dehydrogenase: icd, I7845_17610.
* (S)-Malate <=> Oxaloacetate. (S)-Malate + Quinone <=> Oxaloacetate + Hydroquinone (R00361, EC 1.1.5.4). Catalysed by malate dehydrogenase (quinone): mqo (I7845_04660), mqo (I7845_07900).
* (S)-Malate <=> Fumarate. (S)-Malate <=> Fumarate + H2O (R01082, EC 4.2.1.2). Catalysed by fumarate hydratase, class I: I7845_23280; fumarate hydratase, class II: I7845_04510, I7845_16585, I7845_19940.
* D-Glucose 1-phosphate <=> alpha-D-Glucose 6-phosphate (R00959, EC 5.4.2.2). Catalysed by phosphoglucomutase: I7845_15375; phosphomannomutase / phosphoglucomutase: I7845_28220.
* alpha-D-Glucose 6-phosphate <=> beta-D-Glucose 6-phosphate (R02739, EC 5.1.3.15, 5.3.1.9). Catalysed by glucose-6-phosphate 1-epimerase: I7845_28535; glucose-6-phosphate isomerase: pgi (I7845_24725).
* D-Glucono-1,5-lactone 6-phosphate <=> 6-Phospho-D-gluconate. D-Glucono-1,5-lactone 6-phosphate + H2O <=> 6-Phospho-D-gluconate (R02035, EC 3.1.1.31). Catalysed by 6-phosphogluconolactonase: pgl (I7845_22680).
* 6-Phospho-D-gluconate <=> D-Ribulose 5-phosphate. 6-Phospho-D-gluconate + NADP+ <=> D-Ribulose 5-phosphate + CO2 + NADPH + H+ (R01528, EC 1.1.1.44). Catalysed by 6-phosphogluconate dehydrogenase: gnd (I7845_12015).
* 6-Phospho-D-gluconate <=> D-Ribulose 5-phosphate. 6-Phospho-D-gluconate + NAD+ <=> D-Ribulose 5-phosphate + CO2 + NADH + H+ (R10221, EC 1.1.1.343). Catalysed by 6-phosphogluconate dehydrogenase: gnd.
* alpha-D-Glucose 6-phosphate <=> beta-D-Fructose 6-phosphate (R02740, EC 5.3.1.9). Catalysed by glucose-6-phosphate isomerase: pgi.
* alpha-D-Glucose 6-phosphate <=> D-Fructose 6-phosphate (R13199, EC 5.3.1.9). Catalysed by glucose-6-phosphate isomerase: pgi.
* D-Glucose 1-phosphate <=> D-Glucose 6-phosphate (R08639, EC 5.4.2.2). Catalysed by phosphoglucomutase: I7845_15375; phosphomannomutase / phosphoglucomutase: I7845_28220.
* D-Glucose 6-phosphate <=> D-Glucose. ATP + D-Glucose <=> ADP + D-Glucose 6-phosphate (R00299, EC 2.7.1.2). Catalysed by glucokinase: I7845_23330.
* D-Glucose 6-phosphate <=> D-Fructose 6-phosphate (R00771, EC 5.3.1.9). Catalysed by glucose-6-phosphate isomerase: pgi.
* myo-Inositol <=> 2,4,6/3,5-Pentahydroxycyclohexanone. myo-Inositol + NAD+ <=> 2,4,6/3,5-Pentahydroxycyclohexanone + NADH + H+ (R01183, EC 1.1.1.18). Catalysed by myo-inositol 2-dehydrogenase / D-chiro-inositol 1-dehydrogenase: I7845_11460.
* Starch <=> D-Glucose 1-phosphate. Starch + Orthophosphate <=> Amylose + D-Glucose 1-phosphate (R02111, EC 2.4.1.1). Catalysed by glycogen phosphorylase: I7845_01815; 4-alpha-glucanotransferase: malQ (I7845_14870).
* Starch <=> Maltose + Dextrin. Starch <=> Dextrin + Maltose (R02112, EC 3.2.1.1). Catalysed by maltose alpha-D-glucosyltransferase / alpha-amylase: treS (I7845_15880).
* Maltodextrin <=> Maltose. Maltodextrin + H2O <=> Maltose (R11262, EC 3.2.1.1). Catalysed by maltose alpha-D-glucosyltransferase / alpha-amylase: treS.
* Succinate <=> Succinyl-CoA. ATP + Succinate + CoA <=> ADP + Orthophosphate + Succinyl-CoA (R00405, EC 6.2.1.5). Catalysed by succinyl-CoA synthetase alpha subunit: sucD (I7845_08895); succinyl-CoA synthetase beta subunit: sucC (I7845_08890).
* Succinate <=> Fumarate. Quinone + Succinate <=> Hydroquinone + Fumarate (R02164, EC 1.3.5.1). Catalysed by succinate dehydrogenase flavoprotein subunit: I7845_08865; succinate dehydrogenase iron-sulfur subunit: I7845_08870; succinate dehydrogenase cytochrome b subunit: sdhC (I7845_08855); succinate dehydrogenase membrane anchor subunit: sdhD (I7845_08860).
* Succinate <=> Succinyl-CoA. Succinyl-CoA + Acetate <=> Acetyl-CoA + Succinate (R10343, EC 2.8.3.18). Catalysed by succinyl-CoA:acetate CoA-transferase: I7845_00555.
* L-Threonine <=> 2-Oxobutanoate. L-Threonine <=> 2-Oxobutanoate + Ammonia (R00996, EC 4.3.1.19). Catalysed by threonine dehydratase: ilvA.
* Fe-coproporphyrin III <=> Coproporphyrin III. Fe-coproporphyrin III + 2 H+ <=> Coproporphyrin III + Fe2+ (R11329, EC 4.99.1.9). Catalysed by protoporphyrin/coproporphyrin ferrochelatase: hemH.
* Aminofructose 6-phosphate <=> Iminoerythrose 4-phosphate. Aminofructose 6-phosphate + D-Ribose 5-phosphate <=> Iminoerythrose 4-phosphate + Sedoheptulose 7-phosphate (R06590, EC 2.2.1.1). Catalysed by transketolase: I7845_11205.
* AMP <=> ADP. ATP + AMP <=> 2 ADP (R00127, EC 2.7.4.3). Catalysed by adenylate kinase: adk (I7845_06180).
* IMP <=> 1-(5'-Phosphoribosyl)-5-formamido-4-imidazolecarboxamide. IMP + H2O <=> 1-(5'-Phosphoribosyl)-5-formamido-4-imidazolecarboxamide (R01127, EC 3.5.4.10). Catalysed by phosphoribosylaminoimidazolecarboxamide formyltransferase / IMP cyclohydrolase: purH (I7845_03135).
* IMP <=> Xanthosine 5'-phosphate. IMP + NAD+ + H2O <=> Xanthosine 5'-phosphate + NADH + H+ (R01130, EC 1.1.1.205). Catalysed by IMP dehydrogenase: guaB (I7845_23775).
* Xanthosine 5'-phosphate <=> Xanthine. Xanthosine 5'-phosphate + Diphosphate <=> Xanthine + 5-Phospho-alpha-D-ribose 1-diphosphate (R02142, EC 2.4.2.22, 2.4.2.8). Catalysed by hypoxanthine phosphoribosyltransferase: I7845_04640; xanthine phosphoribosyltransferase: I7845_28110.
* Xanthosine 5'-phosphate <=> Xanthosine. Xanthosine 5'-phosphate + H2O <=> Xanthosine + Orthophosphate (R02719, EC 3.1.3.5). Catalysed by 5'-nucleotidase: I7845_08355; 5'/3'-nucleotidase: surE (I7845_06455).
* Xanthosine <=> Xanthine. Xanthosine + H2O <=> Xanthine + D-Ribose (R02143, EC 3.2.2.1). Catalysed by purine nucleosidase: I7845_13235.
* Xanthosine <=> Xanthine. Xanthosine + Orthophosphate <=> Xanthine + alpha-D-Ribose 1-phosphate (R02297, EC 2.4.2.1). Catalysed by purine/pyrimidine-nucleoside phosphorylase: I7845_20345.
* L-Asparagine <=> L-Aspartate. L-Asparagine + H2O <=> L-Aspartate + Ammonia (R00485, EC 3.5.1.1, 3.5.1.38). Catalysed by L-asparaginase: I7845_28575; glutamin-(asparagin-)ase: I7845_19005.
* Sulfate <=> Adenylyl sulfate. ATP + Sulfate <=> Diphosphate + Adenylyl sulfate (R00529, EC 2.7.7.4). Catalysed by bifunctional enzyme CysN/CysC: cysN (I7845_03915), cysN (I7845_21070); sulfate adenylyltransferase subunit 2: cysD (I7845_03910), cysD (I7845_21065).
* L-Asparagine <=> L-Aspartate. ATP + L-Aspartate + L-Glutamine + H2O <=> AMP + Diphosphate + L-Asparagine + L-Glutamate (R00578, EC 6.3.5.4). Catalysed by asparagine synthase (glutamine-hydrolysing): asnB (I7845_08120), I7845_19970.
* N-Acetylornithine <=> L-Ornithine. N-Acetylornithine + H2O <=> Acetate + L-Ornithine (R00669, EC 3.5.1.16). Catalysed by acetylornithine deacetylase: argE (I7845_16065), argE (I7845_19560), argE (I7845_27670).
* Ethanol <=> Acetaldehyde. Ethanol + NADP+ <=> Acetaldehyde + NADPH + H+ (R00746, EC 1.1.1.2). Catalysed by alcohol dehydrogenase (NADP+): I7845_21815.
* Ethanol <=> Acetaldehyde. Ethanol + NAD+ <=> Acetaldehyde + NADH + H+ (R00754, EC 1.1.1.1). Catalysed by S-(hydroxymethyl)glutathione dehydrogenase / alcohol dehydrogenase: I7845_06435; alcohol dehydrogenase: yiaY (I7845_06990).
* 5-Phosphoribosylamine <=> 5-Phospho-alpha-D-ribose 1-diphosphate. 5-Phosphoribosylamine + Diphosphate + L-Glutamate <=> L-Glutamine + 5-Phospho-alpha-D-ribose 1-diphosphate + H2O (R01072, EC 2.4.2.14). Catalysed by amidophosphoribosyltransferase: purF (I7845_19185).
* Butanoyl-CoA <=> Crotonoyl-CoA. Butanoyl-CoA + NAD+ <=> Crotonoyl-CoA + NADH + H+ (R01171, EC 1.3.1.44). Catalysed by enoyl-[acyl-carrier protein] reductase / trans-2-enoyl-CoA reductase (NAD+): I7845_07950.
* Butanoyl-CoA <=> Crotonoyl-CoA. Butanoyl-CoA + FAD <=> FADH2 + Crotonoyl-CoA (R01175, EC 1.3.8.1, 1.3.8.7). Catalysed by butyryl-CoA dehydrogenase: I7845_14205; acyl-CoA dehydrogenase: I7845_18305.
* alpha-D-Glucose <=> beta-D-Glucose (R01602, EC 5.1.3.3). Catalysed by aldose 1-epimerase: I7845_18650.
* beta-D-Glucose <=> beta-D-Glucose 6-phosphate. ATP + beta-D-Glucose <=> ADP + beta-D-Glucose 6-phosphate (R01600, EC 2.7.1.2). Catalysed by glucokinase: I7845_23330.
* alpha-D-Glucose <=> alpha-D-Glucose 6-phosphate. ATP + alpha-D-Glucose <=> ADP + alpha-D-Glucose 6-phosphate (R01786, EC 2.7.1.2). Catalysed by glucokinase: I7845_23330.
* (S)-3-Hydroxybutanoyl-CoA <=> Acetoacetyl-CoA. (S)-3-Hydroxybutanoyl-CoA + NAD+ <=> Acetoacetyl-CoA + NADH + H+ (R01975, EC 1.1.1.35). Catalysed by 3-hydroxyacyl-CoA dehydrogenase / enoyl-CoA hydratase / 3-hydroxybutyryl-CoA epimerase: I7845_21720; 3-hydroxyacyl-CoA dehydrogenase / enoyl-CoA hydratase / 3-hydroxybutyryl-CoA epimerase / enoyl-CoA isomerase: fadB (I7845_07670).
* Prunasin <=> Mandelonitrile. Prunasin + H2O <=> Mandelonitrile + D-Glucose (R02558, EC 3.2.1.21). Catalysed by beta-glucosidase: bglX.
* Prunasin <=> Amygdalin. Prunasin + D-Glucose <=> Amygdalin + H2O (R02985, EC 3.2.1.21). Catalysed by beta-glucosidase: bglX.
* (S)-3-Hydroxybutanoyl-CoA <=> Crotonoyl-CoA. (S)-3-Hydroxybutanoyl-CoA <=> Crotonoyl-CoA + H2O (R03026, EC 4.2.1.17). Catalysed by enoyl-CoA hydratase: I7845_14200; 3-hydroxyacyl-CoA dehydrogenase / enoyl-CoA hydratase / 3-hydroxybutyryl-CoA epimerase: I7845_21720; 3-hydroxyacyl-CoA dehydrogenase / enoyl-CoA hydratase / 3-hydroxybutyryl-CoA epimerase / enoyl-CoA isomerase: fadB.
* (S)-2-Methylbutanoyl-CoA <=> 2-Methylbut-2-enoyl-CoA. (S)-2-Methylbutanoyl-CoA + Acceptor <=> 2-Methylbut-2-enoyl-CoA + Reduced acceptor (R03172, EC 1.3.8.1, 1.3.8.7). Catalysed by butyryl-CoA dehydrogenase: I7845_14205; acyl-CoA dehydrogenase: I7845_18305.
* Links (S)-2-Methylbutanoyl-CoA and CoA. (S)-2-Methylbutanoyl-CoA + Enzyme N6-(dihydrolipoyl)lysine <=> CoA + [Dihydrolipoyllysine-residue (2-methylpropanoyl)transferase] S-(2-methylbutanoyl)dihydrolipoyllysine (R03174, EC 2.3.1.168). Catalysed by 2-oxoisovalerate dehydrogenase E2 component (dihydrolipoyl transacylase): I7845_18700.
* 5-Phosphoribosylamine <=> 5'-Phosphoribosylglycinamide. ATP + 5-Phosphoribosylamine + Glycine <=> ADP + Orthophosphate + 5'-Phosphoribosylglycinamide (R04144, EC 6.3.4.13). Catalysed by phosphoribosylamine---glycine ligase: purD (I7845_03130).
* 5'-Phosphoribosylglycinamide <=> 5'-Phosphoribosyl-N-formylglycinamide. 10-Formyltetrahydrofolate + 5'-Phosphoribosylglycinamide <=> Tetrahydrofolate + 5'-Phosphoribosyl-N-formylglycinamide (R04325, EC 2.1.2.2). Catalysed by phosphoribosylglycinamide formyltransferase 1: purN (I7845_20825).
* 5'-Phosphoribosyl-N-formylglycinamide <=> 2-(Formamido)-N1-(5'-phosphoribosyl)acetamidine. ATP + 5'-Phosphoribosyl-N-formylglycinamide + L-Glutamine + H2O <=> ADP + Orthophosphate + 2-(Formamido)-N1-(5'-phosphoribosyl)acetamidine + L-Glutamate (R04463, EC 6.3.5.3). Catalysed by phosphoribosylformylglycinamidine synthase: purL (I7845_23675).
* 2-(Formamido)-N1-(5'-phosphoribosyl)acetamidine <=> Aminoimidazole ribotide. ATP + 2-(Formamido)-N1-(5'-phosphoribosyl)acetamidine <=> ADP + Orthophosphate + Aminoimidazole ribotide (R04208, EC 6.3.3.1). Catalysed by phosphoribosylformylglycinamidine cyclo-ligase: purM (I7845_20820).
* Aminoimidazole ribotide <=> 5-Carboxyamino-1-(5-phospho-D-ribosyl)imidazole. ATP + Aminoimidazole ribotide + HCO3- <=> ADP + Orthophosphate + 5-Carboxyamino-1-(5-phospho-D-ribosyl)imidazole (R07404, EC 6.3.4.18). Catalysed by 5-(carboxyamino)imidazole ribonucleotide synthase: I7845_28550.
* 5-Carboxyamino-1-(5-phospho-D-ribosyl)imidazole <=> 1-(5-Phospho-D-ribosyl)-5-amino-4-imidazolecarboxylate (R07405, EC 5.4.99.18). Catalysed by 5-(carboxyamino)imidazole ribonucleotide mutase: purE (I7845_28555).
* 1-(5-Phospho-D-ribosyl)-5-amino-4-imidazolecarboxylate <=> 1-(5'-Phosphoribosyl)-5-amino-4-(N-succinocarboxamide)-imidazole. ATP + 1-(5-Phospho-D-ribosyl)-5-amino-4-imidazolecarboxylate + L-Aspartate <=> ADP + Orthophosphate + 1-(5'-Phosphoribosyl)-5-amino-4-(N-succinocarboxamide)-imidazole (R04591, EC 6.3.2.6). Catalysed by phosphoribosylaminoimidazole-succinocarboxamide synthase: purC (I7845_07295).
* 1-(5'-Phosphoribosyl)-5-amino-4-(N-succinocarboxamide)-imidazole <=> 1-(5'-Phosphoribosyl)-5-amino-4-imidazolecarboxamide. 1-(5'-Phosphoribosyl)-5-amino-4-(N-succinocarboxamide)-imidazole <=> Fumarate + 1-(5'-Phosphoribosyl)-5-amino-4-imidazolecarboxamide (R04559, EC 4.3.2.2). Catalysed by adenylosuccinate lyase: purB (I7845_17630).
* 1-(5'-Phosphoribosyl)-5-amino-4-imidazolecarboxamide <=> 1-(5'-Phosphoribosyl)-5-formamido-4-imidazolecarboxamide. 10-Formyltetrahydrofolate + 1-(5'-Phosphoribosyl)-5-amino-4-imidazolecarboxamide <=> Tetrahydrofolate + 1-(5'-Phosphoribosyl)-5-formamido-4-imidazolecarboxamide (R04560, EC 2.1.2.3). Catalysed by phosphoribosylaminoimidazolecarboxamide formyltransferase / IMP cyclohydrolase: purH.
* 5'-Phosphoribosylglycinamide <=> 5'-Phosphoribosyl-N-formylglycinamide. Formate + ATP + 5'-Phosphoribosylglycinamide <=> ADP + Orthophosphate + 5'-Phosphoribosyl-N-formylglycinamide (R06974, EC 6.3.1.21). Catalysed by phosphoribosylglycinamide formyltransferase 2: purT (I7845_23600).
* (2S,3S)-3-Hydroxy-2-methylbutanoyl-CoA <=> 2-Methylacetoacetyl-CoA. (2S,3S)-3-Hydroxy-2-methylbutanoyl-CoA + NAD+ <=> 2-Methylacetoacetyl-CoA + NADH + H+ (R04203, EC 1.1.1.35). Catalysed by 3-hydroxyacyl-CoA dehydrogenase / enoyl-CoA hydratase / 3-hydroxybutyryl-CoA epimerase: I7845_21720; 3-hydroxyacyl-CoA dehydrogenase / enoyl-CoA hydratase / 3-hydroxybutyryl-CoA epimerase / enoyl-CoA isomerase: fadB.
* (2S,3S)-3-Hydroxy-2-methylbutanoyl-CoA <=> 2-Methylbut-2-enoyl-CoA. (2S,3S)-3-Hydroxy-2-methylbutanoyl-CoA <=> 2-Methylbut-2-enoyl-CoA + H2O (R04204, EC 4.2.1.17). Catalysed by enoyl-CoA hydratase: I7845_14200; 3-hydroxyacyl-CoA dehydrogenase / enoyl-CoA hydratase / 3-hydroxybutyryl-CoA epimerase: I7845_21720; 3-hydroxyacyl-CoA dehydrogenase / enoyl-CoA hydratase / 3-hydroxybutyryl-CoA epimerase / enoyl-CoA isomerase: fadB.
* 2-Octaprenyl-6-methoxy-1,4-benzoquinone <=> 2-Octaprenyl-3-methyl-6-methoxy-1,4-benzoquinone. 2-Octaprenyl-6-methoxy-1,4-benzoquinone + S-Adenosyl-L-methionine <=> 2-Octaprenyl-3-methyl-6-methoxy-1,4-benzoquinone + S-Adenosyl-L-homocysteine (R04990). Catalysed by demethylmenaquinone methyltransferase / 2-methoxy-6-polyprenyl-1,4-benzoquinol methylase: ubiE.
* 2-Octaprenyl-3-methyl-5-hydroxy-6-methoxy-1,4-benzoquinone <=> Ubiquinone-8. 2-Octaprenyl-3-methyl-5-hydroxy-6-methoxy-1,4-benzoquinone + S-Adenosyl-L-methionine <=> Ubiquinone-8 + S-Adenosyl-L-homocysteine (R05614, EC 2.1.1.64). Catalysed by 2-polyprenyl-6-hydroxyphenyl methylase / 3-demethylubiquinone-9 3-methyltransferase: ubiG.
* Ethanol <=> Acetaldehyde. Ethanol + Ubiquinone <=> Acetaldehyde + Ubiquinol (R09479, EC 1.1.5.5). Catalysed by alcohol dehydrogenase (quinone), cytochrome c subunit: I7845_00270, I7845_11015.
* UDP-glucose <=> D-Glucose 1-phosphate. UTP + D-Glucose 1-phosphate <=> Diphosphate + UDP-glucose (R00289, EC 2.7.7.9). Catalysed by UTP--glucose-1-phosphate uridylyltransferase: galU (I7845_14400).
* D-Fructose <=> D-Fructose 6-phosphate. ATP + D-Fructose <=> ADP + D-Fructose 6-phosphate (R00760, EC 2.7.1.4). Catalysed by fructokinase: I7845_12270.
* (S)-3-Methyl-2-oxopentanoic acid + Enzyme N6-(lipoyl)lysine <=> [Dihydrolipoyllysine-residue (2-methylpropanoyl)transferase] S-(2-methylbutanoyl)dihydrolipoyllysine + CO2 (R04225, EC 1.2.4.4). Catalysed by 2-oxoisovalerate dehydrogenase E1 component subunit alpha: I7845_18690.
* Enzyme N6-(dihydrolipoyl)lysine + NAD+ <=> Enzyme N6-(lipoyl)lysine + NADH + H+ (R07618, EC 1.8.1.4). Catalysed by dihydrolipoyl dehydrogenase: lpdA.

[Other genes on the map]
* glpE (I7845_26270): thiosulfate sulfurtransferase [K02439; EC 2.8.1.1]
* plsX (I7845_21955): phosphate acyltransferase [K03621; EC 2.3.1.274]
* aguB (I7845_16830): N-carbamoylputrescine amidase [K12251; EC 3.5.1.53]

[Modules complete in this genome]
* Valine/isoleucine biosynthesis, pyruvate => valine / 2-oxobutanoate => isoleucine (M00019)
* Cysteine biosynthesis, serine => cysteine (M00021)
* Shikimate pathway, phosphoenolpyruvate + erythrose-4P => chorismate (M00022)
* Tryptophan biosynthesis, chorismate => tryptophan (M00023)
* Phenylalanine biosynthesis, chorismate => phenylpyruvate => phenylalanine (M00024)
* Riboflavin biosynthesis, plants and bacteria, GTP => riboflavin/FMN/FAD (M00125)
* Histidine biosynthesis, PRPP => histidine (M00026)
* Ubiquinone biosynthesis, prokaryotes, chorismate (+ polyprenyl-PP) => ubiquinol (M00117)
* Leucine biosynthesis, 2-oxoisovalerate => 2-oxoisocaproate (M00432)
* dTDP-L-Rha biosynthesis, Glc-1P => dTDP-L-Rha (M00793)

[Related pathways]
* Glycolysis / Gluconeogenesis; Citrate cycle (TCA cycle); Pentose phosphate pathway; Ascorbate and aldarate metabolism; Ubiquinone and other terpenoid-quinone biosynthesis; Arginine biosynthesis; Purine metabolism; Alanine, aspartate and glutamate metabolism; Glycine, serine and threonine metabolism; Monobactam biosynthesis; Cysteine and methionine metabolism; Valine, leucine and isoleucine degradation; Valine, leucine and isoleucine biosynthesis; Lysine biosynthesis; Carbapenem biosynthesis; Histidine metabolism; Tryptophan metabolism; Phenylalanine, tyrosine and tryptophan biosynthesis; Novobiocin biosynthesis; Phosphonate and phosphinate metabolism; Cyanoamino acid metabolism; Starch and sucrose metabolism; Streptomycin biosynthesis; Polyketide sugar unit biosynthesis; Acarbose and validamycin biosynthesis; Glycerophospholipid metabolism; alpha-Linolenic acid metabolism; Glyoxylate and dicarboxylate metabolism; Butanoate metabolism; Riboflavin metabolism; Pantothenate and CoA biosynthesis; Porphyrin metabolism; Terpenoid backbone biosynthesis; Biosynthesis of various antibiotics; Biosynthesis of various plant secondary metabolites
